One subsystem of AGORA2 Aeromonas hydrophila 259, a genome-scale metabolic model of Aeromonas hydrophila 259, version 2.01: 3 reactions and 2 genes.

- 3-Hydroxy-OPC4-CoA + NAD+ ⇌ 3-Oxo-OPC4-CoA + H+ + NADH in the cytosol. 3-Hydroxy-OPC4-CoA :NAD+ Oxidoreductase, encoded by F882_RS0121820 or F882_RS0108095.
- 3-Hydroxy-OPC6-CoA + NAD+ ⇌ 3-Oxo-OPC6-CoA + H+ + NADH in the cytosol. 3-Hydroxy-OPC6-CoA:NAD+ Oxidoreductase, encoded by F882_RS0108095 or F882_RS0121820.
- 3-Hydroxy-OPC8-CoA + NAD+ ⇌ 3-Oxo-OPC8-CoA + H+ + NADH in the cytosol. 3-Hydroxy-OPC8-CoA:NAD+ Oxidoreductase, encoded by F882_RS0108095 or F882_RS0121820.

Subsystem: Fatty acid biosynthesis